AGORA2 Staphylococcus aureus HIF003 B2N C: Naphthalene degradation
Organism: Staphylococcus aureus HIF003 B2N C
3 reactions and 1 gene.

1. salicylate,NADH:oxygen oxidoreductase (HSNOOX), EC 1.14.13.1
   4-Hydroxymethylsalicylate + 2 H+ + NADH + O2 -> 4-Hydroxymethylcatechol + CO2 + H2O + NAD+  (cytosol)
   Genes: SW1_RS12540

2. salicylate,NADH:oxygen oxidoreductase (MCREAOOX), EC 1.14.13.1
   2 H+ + m-Cresotic acid + NADH + O2 -> 4-Methylcatechol + CO2 + H2O + NAD+  (cytosol)
   Genes: SW1_RS12540

3. salicylate,NADH:oxygen oxidoreductase (SNOOX), EC 1.14.13.1
   3-Methylsalicylate + 2 H+ + NADH + O2 -> 3-Methylcatechol + CO2 + H2O + NAD+  (cytosol)
   Genes: SW1_RS12540